Cardiolipin Biosynthesis CL(18:0/14:0/14:0/18:1(9Z)) (SMP0289206)

Organism: Mus musculus
Category: Metabolite Pathway / Metabolic

Description:
Cardiolipin (CL) is an important component of the inner mitochondrial membrane where it constitutes about 20% of the total lipid composition. It is essential for the optimal function of numerous enzymes that are involved in mitochondrial energy metabolism (Wikipedia). Cardiolipin biosynthesis occurs mainly in the mitochondria, but there also exists an alternative synthesis route for CDP-diacylglycerol that takes place in the endoplasmic reticulum. This second route may supplement this pathway. All membrane-localized enzymes are coloured dark green in the image. First, dihydroxyacetone phosphate (or glycerone phosphate) from glycolysis is used by the cytosolic enzyme glycerol-3-phosphate dehydrogenase [NAD(+)] to synthesize sn-glycerol 3-phosphate. Second, the mitochondrial outer membrane enzyme glycerol-3-phosphate acyltransferase esterifies an acyl-group to the sn-1 position of sn-glycerol 3-phosphate to form 1-acyl-sn-glycerol 3-phosphate (lysophosphatidic acid or LPA). Third, the enzyme 1-acyl-sn-glycerol-3-phosphate acyltransferase converts LPA into phosphatidic acid (PA or 1,2-diacyl-sn-glycerol 3-phosphate) by esterifying an acyl-group to the sn-2 position of the glycerol backbone. PA is then transferred to the inner mitochondrial membrane to continue cardiolipin synthesis. Fourth, magnesium-dependent phosphatidate cytidylyltransferase catalyzes the conversion of PA into CDP-diacylglycerol. Fifth, CDP-diacylglycerol--glycerol-3-phosphate 3-phosphatidyltransferase synthesizes phosphatidylglycerophosphate (PGP). Sixth, phosphatidylglycerophosphatase and protein-tyrosine phosphatase dephosphorylates PGP to form phosphatidylglycerol (PG). Last, cardiolipin synthase catalyzes the synthesis of cardiolipin by transferring a phosphatidyl group from a second CDP-diacylglycerol to PG. It requires a divalent metal cation cofactor.

References:
PMID 3027100, PMID 3755721, PMID 3015943, PMID 1721057, PMID 16682971, PMID 16141072